762209.0 (lanl/friendlyNets): Pyruvate metabolism
Organism: Bifidobacterium callitrichos
4 reactions and 5 genes.
The model file names no subsystems; reactions are grouped by the subsystem or pathway that their identifiers have in BiGG, VMH, KEGG or MetaCyc, so a group may be only a fragment of its pathway.

reaction | equation | compartment | EC | gene rule | PMID
phosphate:oxaloacetate carboxy-lyase (adding phosphate;phosphoenolpyruvate-forming) | Phosphate + Oxaloacetate + H+ <=> H2O + CO2 + Phosphoenolpyruvate | cytosol | 4.1.1.31 | EMB92_RS06625 | -
Acetyl phosphate phosphohydrolase | H2O + Acetylphosphate => Phosphate + Acetate + H+ | cytosol | 3.6.1.7 | EMB92_RS05965 | -
Acetyl-CoA:formate C-acetyltransferase | Acetyl-CoA + Formate => CoA + Pyruvate | cytosol | 2.3.1.54 | pflB or hpsG | -
ATP:pyruvate,phosphate phosphotransferase | ATP + Phosphate + Pyruvate => PPi + AMP + Phosphoenolpyruvate + 2 H+ | cytosol | 2.7.9.1 | ppdK | -

Genes: EMB92_RS06625, ppdK, EMB92_RS05965, pflB, hpsG